Propanoate metabolism in Helicobacter pylori (strain India7)
Subsystem of Path2Models BMID000000142731, a genome-scale metabolic model of Helicobacter pylori (strain India7). It holds 8 reactions and 13 genes.
The model assigns no subsystems; reactions are grouped by the KEGG pathway of their KEGG reaction, so a group may be only a fragment of its pathway. Arrows are two-way because the pipeline did not curate directions.

- CoA + acetoacetyl-CoA(4-) <-> 2 acetyl-CoA(4-) in the intracellular. Acetyl-CoA:acetyl-CoA C-acetyltransferase (EC 2.3.1.16, 2.3.1.9), encoded by HPIN_03195.
- H(+) + malonyl-CoA(5-) + ADP + phosphate <-> acetyl-CoA(4-) + ATP + bicarbonate in the intracellular. Acetyl-CoA:carbon-dioxide ligase (ADP-forming) (EC 6.4.1.2), encoded by HPIN_04085 or HPIN_04850 or HPIN_05345 or HPIN_05350.
- (2S,3R)-3-hydroxybutane-1,2,3-tricarboxylate <-> (Z)-but-2-ene-1,2,3-tricarboxylate + H2O in the intracellular. (2S,3R)-3-Hydroxybutane-1,2,3-tricarboxylate hydro-lyase (EC 4.2.1.99), encoded by HPIN_02700.
- H(+) + ATP + propionate <-> diphosphate(3-) + propanoyl-AMP(1-) in the intracellular. ATP:propanoate adenylyltransferase (EC 2.8.3.1, 6.2.1.1, 6.2.1.17), encoded by HPIN_01875.
- H(+) + AMP + propionyl-CoA(4-) <-> CoA + propanoyl-AMP(1-) in the intracellular. Propionyladenylate:CoA propionyltransferase (EC 6.2.1.1, 6.2.1.17), encoded by HPIN_01875.
- ATP + propionate <-> propanoyl phosphate + ADP in the intracellular. ATP:propanoate phosphotransferase (EC 2.7.2.1, 2.7.2.15), encoded by HPIN_04595.
- CoA + propanoyl phosphate <-> propionyl-CoA(4-) + phosphate in the intracellular. propanoyl-CoA:phosphate propanoyltransferase (EC 2.3.1.8, 2.3.1.n10), encoded by HPIN_04600.
- 2 H(+) + CO(2) + 2 reduced ferredoxin + propionyl-CoA(4-) <-> CoA + 2-oxobutanoate + 2 oxidized ferredoxin in the intracellular. 2-oxobutanoate:ferredoxin 2-oxidoreductase (CoA-propanoylating) (EC 1.2.7.1, 1.2.7.2), encoded by HPIN_05475 or HPIN_05480 or HPIN_05485 or HPIN_05490.